Nitrogen metabolism in Mycobacterium tuberculosis H37Rv
Subsystem of EMBL GEMs Mycobacterium tuberculosis H37Rv, a genome-scale metabolic model of Mycobacterium tuberculosis H37Rv. It holds 6 reactions and 6 genes.
The model file names no subsystems; reactions are grouped by the subsystem or pathway that their identifiers have in BiGG, VMH, KEGG or MetaCyc, so a group may be only a fragment of its pathway.

1. Carboxylic acid dissociation
   CO2 + H2O <-> Carbonic acid  (cytosol)
   Genes: Rv3273 or canB

2. Nitrate reductase (Ubiquinol-8)
   Ubiquinol-8 [cytosol] + Nitrate [periplasm] -> Ubiquinone-8 [cytosol] + H2O [periplasm] + Nitrite [periplasm]

3. Nitric oxide dioxygenase, EC 1.14.12.17
   NADH + 2 Nitric oxide + 2 O2 -> H+ + NAD+ + 2 Nitrate  (cytosol)
   Genes: Rv3230c

4. Nitric oxide dioxygenase, EC 1.14.12.17
   NADPH + 2 Nitric oxide + 2 O2 -> H+ + NADP+ + 2 Nitrate  (cytosol)
   Genes: Rv3230c

5. Nitrite reductase (NADH)
   4 H+ + 3 NADH + Nitrite -> H2O + 3 NAD+ + Ammonium hydroxide  (cytosol)
   Genes: nirB and nirD and sirA

6. Nitrite reductase (NADPH), EC 1.7.1.4
   4 H+ + 3 NADPH + Nitrite -> H2O + 3 NADP+ + Ammonium hydroxide  (cytosol)
   Genes: nirB and nirD and sirA